One subsystem of bin32.mdl (vicru93/Community-scale-metabolic-modelling-in-AD), a genome-scale metabolic model of an organism or community that the file does not name: 3 reactions and 3 genes.
The model file names no subsystems; reactions are grouped by the subsystem or pathway that their identifiers have in BiGG, VMH, KEGG or MetaCyc, so a group may be only a fragment of its pathway.

- 2-Oxoglutarate + 4-(Phosphonooxy)-threonine <-> L-Glutamate + 2-Oxo-3-hydroxy-4-phosphobutanoate in the cytosol. O-Phospho-4-hydroxy-L-threonine:2-oxoglutarate aminotransferase (EC 2.6.1.52), encoded by bin32_SPAdes_re-assembly_contigs.fa_assembly.RAST.CDS.2221 and bin32_SPAdes_re-assembly_contigs.fa_assembly.RAST.CDS.2221_mRNA.
- L-Glutamine + Glyceraldehyde3-phosphate + D-Ribulose5-phosphate -> 3 H2O + Phosphate + Pyridoxal phosphate + L-Glutamate + H+ in the cytosol. Pyridoxal 5-phosphate synthase, no gene assigned.
- H2O + Pyridoxal phosphate -> Phosphate + Pyridoxal in the cytosol. pyridoxal-5'-phosphate phosphohydrolase (EC 3.1.3.74), encoded by bin32_SPAdes_re-assembly_contigs.fa_assembly.RAST.CDS.813.

Subsystem: Vitamin B6 metabolism